filtered-Reactions.tbl (DriesClose/Validation-PaRMMoSaHN): glycine betaine degradation I
Organism: an organism or community that the file does not name
5 reactions and 3 genes.

reaction | equation | compartment | EC | gene rule | PMID
rxn00165_c0: L-serine ammonia-lyase | L-Serine → Pyruvate + NH3 | cytosol | 4.3.1.19, 4.2.1.16 | MAHDIM_04865 and MAHDIM_04870 | -
rxn00426_c0: L-Serine hydro-lyase (deaminating) | L-Serine ⇌ H2O + Dehydroalanine | cytosol | 4.3.1.17, 4.2.1.13 | MAHDIM_04865 and MAHDIM_04870 | -
rxn14245_c0: 2-Aminoacrylate aminohydrolase | H2O + Dehydroalanine → Pyruvate + NH3 | cytosol | 4.3.1.17, 4.2.1.13 | MAHDIM_04865 and MAHDIM_04870 | -
rxn00692_c0: 5,10-Methylenetetrahydrofolate:glycine hydroxymethyltransferase | H2O + Glycine + 5-10-Methylenetetrahydrofolate ⇌ L-Serine + Tetrahydrofolate | cytosol | 2.1.2.1 | MAHDIM_03505 | -
rxn15964_c0: 5,10-methylenetetrahydromethanopterin:glycine hydroxymethyltransferase | L-Serine + H4MPT → H2O + Glycine + 5,10-Methylenetetrahydromethanopterin | cytosol | 2.1.2.1 | MAHDIM_03505 | - Closed in the default model.